Glycerolipid metabolism in Gardnerella pickettii JCP7659
Subsystem of 1261059.4 (emmamglass/bacterialvaginosis_interactions), a genome-scale metabolic model of Gardnerella pickettii JCP7659. It holds 4 reactions and 6 genes.
The model file names no subsystems; reactions are grouped by the subsystem or pathway that their identifiers have in BiGG, VMH, KEGG or MetaCyc, so a group may be only a fragment of its pathway.
Gene identifiers with a prefix, such as goq:ACH46_11765, appear to be sequence matches in KEGG and can belong to other species.

1. Sn-Glycerol-3-Phosphate Phosphohydrolase, EC 3.1.3.21
   Glycerol-3-phosphate + H2O → Glycerol + Phosphate  (cytosol)
   Genes: goq:ACH46_11765 or gvh:HMPREF9231_0959

2. Phosphatidylglycerol:Membrane-Derived-Oligosaccharide-D-Glucose Glycerophosphotransferase, EC 2.7.8.20
   Diglucosyl-diacylglycerol + Phosphatidylglycerol ⇌ Glycerophosphoglycoglycerolipid + 1,2-Diacyl-sn-glycerol  (cytosol)
   Genes: ctet:BN906_02139

3. ATP:1,2-diacylglycerol 3-phosphotransferase, EC 2.7.1.107
   1,2-Diacyl-sn-glycerol + ATP ⇌ ADP + 1,2-diacyl-sn-glycerol 3-phosphate + H+  (cytosol)
   Genes: apr:Apre_0330 or bado:BBMN23_0398

4. UDPglucose:1,2-diacylglycerol 3-D-glucosyltransferase, EC 2.4.1.157, 2.4.1.336
   UDP-glucose + 1,2-Diacyl-sn-glycerol ⇌ Glcbeta1->3acyl2Gro + UDP  (cytosol)
   Genes: gvg:HMPREF0421_20434